Pathway: Lipopolysaccharide biosynthesis - Beijerinckiaceae bacterium MG08
KEGG pathway bbai00540
Organism: Beijerinckiaceae bacterium MG08 (Prokaryotes > Bacteria > Alphaproteobacteria > unclassified Beijerinckiaceae)
Derived from the reference map by orthology, which does not show that the pathway is active here.
Only part of this genome's gene assignments is listed here.
Class: Metabolism > Glycan biosynthesis and metabolism

Lipopolysaccharide (LPS) is the major component of the outer membrane of Gram-negative bacteria consisting of three domains: a hydrophobic anchor called lipid A, a non-repeating core oligosaccharide (OS) and a repetitive glycan polymer called O-antigen or O-polysaccharide (O-PS). The enzymes for the biosynthesis of lipid A are well conserved among Gram-negative bacterial species. The core OS connecting lipid A with O-antigen is divided into inner and outer parts. Five core types, K-12 and R1-R4, are identified in Escherichia coli, with the common inner part composed of Kdo (ketodeoxyoctulosonic acid) and Hep (heptose) residues and the outer part made of various sugar residues. O-antigen is the most variable part used for serotyping of pathogenic Escherichia coli, where about 170 types are known. All three domains are involved in toxicity, pathogenicity, antimicrobial resistance and other activities.

## Reactions
2,3,2'3'-Tetrakis(3-hydroxytetradecanoyl)-D-glucosaminyl-1,6-beta-D-glucosamine 1,4'-bisphosphate => 3-Deoxy-D-manno-octulosonyl-lipid IV(A). 2,3,2'3'-Tetrakis(3-hydroxytetradecanoyl)-D-glucosaminyl-1,6-beta-D-glucosamine 1,4'-bisphosphate + CMP-3-deoxy-D-manno-octulosonate <=> 3-Deoxy-D-manno-octulosonyl-lipid IV(A) + CMP (R04658, EC 2.4.99.12). Catalysed by 3-deoxy-D-manno-octulosonic-acid transferase: CU048_01665.
3-Deoxy-D-manno-octulosonyl-lipid IV(A) => KDO2-lipid IVA. 3-Deoxy-D-manno-octulosonyl-lipid IV(A) + CMP-3-deoxy-D-manno-octulosonate <=> KDO2-lipid IVA + CMP (R05074, EC 2.4.99.13). Catalysed by 3-deoxy-D-manno-octulosonic-acid transferase: CU048_01665.
3-Deoxy-D-manno-octulosonyl-lipid IV(A) + CMP-3-deoxy-D-manno-octulosonate <=> Di[3-deoxy-D-manno-octulosonyl]-lipid IV(A) + CMP (R06285, EC 2.4.99.13). Catalysed by 3-deoxy-D-manno-octulosonic-acid transferase: CU048_01665.
